# C5-Branched dibasic acid metabolism - Dokdonia sp. MED134
KEGG pathway dok00660
Organism: Dokdonia sp. MED134 (Prokaryotes > Bacteria > Bacteroidota > Dokdonia)
Derived from the reference map by orthology, which does not show that the pathway is active here.
Class: Metabolism > Carbohydrate metabolism

## Isoleucine biosynthesis, pyruvate => 2-oxobutanoate (module M00535, partly present)
(1) Pyruvate => (R)-2-Methylmalate. Reaction R07399. No gene is listed for this step.
(2) (R)-2-Methylmalate <=> 2-Methylmaleate. (R)-2-Methylmalate <=> 2-Methylmaleate + H2O (R03896, EC 4.2.1.35). Catalysed by 3-isopropylmalate/(R)-2-methylmalate dehydratase large subunit: leuC (MED134_11971); 3-isopropylmalate/(R)-2-methylmalate dehydratase small subunit: leuD (MED134_11966).
(3) 2-Methylmaleate <=> D-erythro-3-Methylmalate. 2-Methylmaleate + H2O <=> D-erythro-3-Methylmalate (R03898, EC 4.2.1.35). Catalysed by 3-isopropylmalate/(R)-2-methylmalate dehydratase large subunit: leuC; 3-isopropylmalate/(R)-2-methylmalate dehydratase small subunit: leuD.
(4) D-erythro-3-Methylmalate <=> 2-Oxobutanoate. 2-Oxobutanoate + CO2 + NADH + H+ <=> D-erythro-3-Methylmalate + NAD+ (R00994, EC 1.1.1.85). Catalysed by 3-isopropylmalate dehydrogenase: leuB (MED134_11961).

## Further reactions
Pyruvate => (S)-2-Acetolactate. (S)-2-Acetolactate + CO2 <=> 2 Pyruvate (R00226, EC 2.2.1.6). Catalysed by acetolactate synthase I/II/III large subunit: ilvB (MED134_02570); acetolactate synthase I/III small subunit: ilvN (MED134_02575).
Itaconate <=> Itaconyl-CoA. ATP + Itaconate + CoA <=> ADP + Orthophosphate + Itaconyl-CoA (R02404, EC 6.2.1.5). Catalysed by succinyl-CoA synthetase alpha subunit: sucD (MED134_04839); succinyl-CoA synthetase beta subunit: sucC (MED134_13701).
